Gut microbiome atlas model msp_0212: Reactions with no subsystem (part 2 of 3)
Organism: Dialister invisus (metagenomic species pangenome msp_0212)
456 reactions.

155. glycerol-3-phosphate acyltransferase (C14:0) (rxn08547), EC 2.3.1.15
   Glycerol-3-phosphate + Myristoyl-ACP => ACP + 1-tetradecanoyl-sn-glycerol 3-phosphate  (cytosol)

156. Lysophospholipase L1 (2-acylglycerophosphotidate, n-C14:0) (periplasm) (rxn08797), EC 3.1.1.5
   H2O + 1-tetradecanoyl-sn-glycerol 3-phosphate => H+ + Glycerol-3-phosphate + Myristic acid  (cytosol)

157. glycerol-3-phosphate acyltransferase (C16:0) (rxn08549), EC 2.3.1.15
   Glycerol-3-phosphate + Palmitoyl-ACP => ACP + 1-hexadecanoyl-sn-glycerol 3-phosphate  (cytosol)

158. 1-hexadecanoyl-sn-glycerol 3-phosphate O-acyltransferase (n-C16:0) (rxn08086), EC 2.3.1.51
   Palmitoyl-ACP + 1-hexadecanoyl-sn-glycerol 3-phosphate => ACP + 1,2-dihexadecanoyl-sn-glycerol 3-phosphate  (cytosol)

159. CDP-diacylglycerol synthetase (n-C16:0) (rxn08309), EC 2.7.7.41
   CTP + 1,2-dihexadecanoyl-sn-glycerol 3-phosphate <=> PPi + CDP-1,2-dihexadecanoylglycerol  (cytosol)

160. Phospholipase A1 (phosphatidate, n-C16:0) (periplasm) (rxn09126), EC 3.1.1.32
   H2O + 1,2-dihexadecanoyl-sn-glycerol 3-phosphate => H+ + Palmitate + 2-hexadecanoyl-sn-glycerol 3-phosphate  (cytosol)

161. Lysophospholipase L2 (2-acylglycerophosphotidate, n-C16:0) (rxn08820), EC 3.1.1.5
   H2O + 2-hexadecanoyl-sn-glycerol 3-phosphate => H+ + Glycerol-3-phosphate + Palmitate  (cytosol)

162. glycerol-3-phosphate acyltransferase (C16:1) (rxn08550), EC 2.3.1.15
   Glycerol-3-phosphate + Hexadecenoyl-ACP => ACP + 1-hexadec-9-enoyl-sn-glycerol 3-phosphate  (cytosol)

163. 1-hexadec-7-enoyl-sn-glycerol 3-phosphate O-acyltransferase (n-C16:1) (rxn08087), EC 2.3.1.51
   Hexadecenoyl-ACP + 1-hexadec-9-enoyl-sn-glycerol 3-phosphate => ACP + 1,2-dihexadec-9-enoyl-sn-glycerol 3-phosphate  (cytosol)

164. CDP-diacylglycerol synthetase (n-C16:1) (rxn08310), EC 2.7.7.41
   CTP + 1,2-dihexadec-9-enoyl-sn-glycerol 3-phosphate <=> PPi + CDP-1,2-dihexadec-9-enoylglycerol  (cytosol)

165. Phospholipase A1 (phosphatidate, n-C16:1) (periplasm) (rxn09127), EC 3.1.1.32
   H2O + 1,2-dihexadec-9-enoyl-sn-glycerol 3-phosphate => H+ + hexadecenoate + 2-hexadec-9-enoyl-sn-glycerol 3-phosphate  (cytosol)

166. Lysophospholipase L2 (2-acylglycerophosphotidate, n-C16:1) (rxn08821), EC 3.1.1.5
   H2O + 2-hexadec-9-enoyl-sn-glycerol 3-phosphate => H+ + Glycerol-3-phosphate + hexadecenoate  (cytosol)

167. glycerol-3-phosphate acyltransferase (C18:0) (rxn08551), EC 2.3.1.15
   Glycerol-3-phosphate + Octadecanoyl-ACP => ACP + 1-octadecanoyl-sn-glycerol 3-phosphate  (cytosol)

168. 1-octadecanoyl-sn-glycerol 3-phosphate O-acyltransferase (n-C18:0) (rxn08088), EC 2.3.1.51
   Octadecanoyl-ACP + 1-octadecanoyl-sn-glycerol 3-phosphate => ACP + 1,2-dioctadecanoyl-sn-glycerol 3-phosphate  (cytosol)

169. Phospholipase A2 (phosphatidate, n-C18:0) (periplasm) (rxn09149), EC 3.1.1.4
   H2O + 1,2-dioctadecanoyl-sn-glycerol 3-phosphate => H+ + ocdca + 1-octadecanoyl-sn-glycerol 3-phosphate  (cytosol)

170. Lysophospholipase L1 (2-acylglycerophosphotidate, n-C18:0) (periplasm) (rxn08801), EC 3.1.1.5
   H2O + 1-octadecanoyl-sn-glycerol 3-phosphate => H+ + Glycerol-3-phosphate + ocdca  (cytosol)

171. palmitoyl-glycerol-3-phosphate O-acyltransferase (rxn10202), EC 2.3.1.15
   Glycerol-3-phosphate + Palmitoyl-CoA => CoA + 1-hexadecanoyl-sn-glycerol 3-phosphate  (cytosol)

172. Lysophospholipase L1 (2-acylglycerophosphotidate, n-C16:0) (periplasm) (rxn08799), EC 3.1.1.5
   H2O + 1-hexadecanoyl-sn-glycerol 3-phosphate => H+ + Glycerol-3-phosphate + Palmitate  (cytosol)

173. isoheptadecanoyl-glycerol-3-phosphate O-acyltransferase (rxn10205), EC 2.3.1.15
   Glycerol-3-phosphate + fa11coa => CoA + 1-isoheptadecanoyl-sn-glycerol 3-phosphate  (cytosol)

174. isoheptadecanoyl-1-acylglycerol-3-phosphate O-acyltransferase (rxn10214), EC 2.3.1.51
   fa11coa + 1-isoheptadecanoyl-sn-glycerol 3-phosphate => CoA + 1,2-diisoheptadecanoyl-sn-glycerol 3-phosphate  (cytosol)

175. isoheptadecanoyl-phosphatidate cytidylyltransferase (rxn10220), EC 2.7.7.41
   CTP + 1,2-diisoheptadecanoyl-sn-glycerol 3-phosphate <=> PPi + CDP-1,2-diisoheptadecanoylglycerol  (cytosol)

176. isoheptadecanoyl-CDPdiacylglycerol-serine O-phosphatidyltransferase (rxn10226), EC 2.7.8.8
   L-Serine + CDP-1,2-diisoheptadecanoylglycerol => CMP + H+ + Diisoheptadecanoylphosphatidylserine  (cytosol)

177. anteisoheptadecanoyl-glycerol-3-phosphate O-acyltransferase (rxn10206), EC 2.3.1.15
   Glycerol-3-phosphate + fa12coa => CoA + 1-anteisoheptadecanoyl-sn-glycerol 3-phosphate  (cytosol)

178. anteisoheptadecanoyl-1-acylglycerol-3-phosphate O-acyltransferase (rxn10215), EC 2.3.1.51
   fa12coa + 1-anteisoheptadecanoyl-sn-glycerol 3-phosphate => CoA + 1,2-dianteisoheptadecanoyl-sn-glycerol 3-phosphate  (cytosol)

179. anteisoheptadecanoyl-phosphatidate cytidylyltransferase (rxn10221), EC 2.7.7.41
   CTP + 1,2-dianteisoheptadecanoyl-sn-glycerol 3-phosphate <=> PPi + CDP-1,2-dianteisoheptadecanoylglycerol  (cytosol)

180. anteisoheptadecanoyl-CDPdiacylglycerol-serine O-phosphatidyltransferase (rxn10227), EC 2.7.8.8
   L-Serine + CDP-1,2-dianteisoheptadecanoylglycerol => CMP + H+ + Dianteisoheptadecanoylphosphatidylserine  (cytosol)

181. isotetradecanoyl-glycerol-3-phosphate O-acyltransferase (rxn10207), EC 2.3.1.15
   Glycerol-3-phosphate + fa1coa => CoA + 1-isotetradecanoyl-sn-glycerol 3-phosphate  (cytosol)

182. isotetradecanoyl-1-acylglycerol-3-phosphate O-acyltransferase (rxn10216), EC 2.3.1.51
   fa1coa + 1-isotetradecanoyl-sn-glycerol 3-phosphate => CoA + 1,2-diisotetradecanoyl-sn-glycerol 3-phosphate  (cytosol)

183. isotetradecanoyl-phosphatidate cytidylyltransferase (rxn10222), EC 2.7.7.41
   CTP + 1,2-diisotetradecanoyl-sn-glycerol 3-phosphate <=> PPi + CDP-1,2-diisotetradecanoylglycerol  (cytosol)

184. isotetradecanoyl-CDPdiacylglycerol-serine O-phosphatidyltransferase (rxn10228), EC 2.7.8.8
   L-Serine + CDP-1,2-diisotetradecanoylglycerol => CMP + H+ + Diisotetradecanoylphosphatidylserine  (cytosol)

185. isopentadecanoyl-glycerol-3-phosphate O-acyltransferase (rxn10208), EC 2.3.1.15
   Glycerol-3-phosphate + fa3coa => CoA + 1-isopentadecanoyl-sn-glycerol 3-phosphate  (cytosol)

186. isopentadecanoyl-1-acylglycerol-3-phosphate O-acyltransferase (rxn10217), EC 2.3.1.51
   fa3coa + 1-isopentadecanoyl-sn-glycerol 3-phosphate => CoA + 1,2-diisopentadecanoyl-sn-glycerol 3-phosphate  (cytosol)

187. isopentadecanoyl-phosphatidate cytidylyltransferase (rxn10223), EC 2.7.7.41
   CTP + 1,2-diisopentadecanoyl-sn-glycerol 3-phosphate <=> PPi + CDP-1,2-diisopentadecanoylglycerol  (cytosol)

188. isopentadecanoyl-CDPdiacylglycerol-serine O-phosphatidyltransferase (rxn10229), EC 2.7.8.8
   L-Serine + CDP-1,2-diisopentadecanoylglycerol => CMP + H+ + Diisopentadecanoylphosphatidylserine  (cytosol)

189. anteisopentadecanoyl-glycerol-3-phosphate O-acyltransferase (rxn10209), EC 2.3.1.15
   Glycerol-3-phosphate + fa4coa => CoA + 1-anteisopentadecanoyl-sn-glycerol 3-phosphate  (cytosol)

190. anteisopentadecanoyl-1-acylglycerol-3-phosphate O-acyltransferase (rxn10218), EC 2.3.1.51
   fa4coa + 1-anteisopentadecanoyl-sn-glycerol 3-phosphate => CoA + 1,2-dianteisopentadecanoyl-sn-glycerol 3-phosphate  (cytosol)

191. anteisopentadecanoyl-phosphatidate cytidylyltransferase (rxn10224), EC 2.7.7.41
   CTP + 1,2-dianteisopentadecanoyl-sn-glycerol 3-phosphate <=> PPi + CDP-1,2-dianteisopentadecanoylglycerol  (cytosol)

192. anteisopentadecanoyl-CDPdiacylglycerol-serine O-phosphatidyltransferase (rxn10230), EC 2.7.8.8
   L-Serine + CDP-1,2-dianteisopentadecanoylglycerol => CMP + H+ + Dianteisopentadecanoylphosphatidylserine  (cytosol)

193. isohexadecanoyl-glycerol-3-phosphate O-acyltransferase (rxn10210), EC 2.3.1.15
   Glycerol-3-phosphate + fa6coa => CoA + 1-isohexadecanoyl-sn-glycerol 3-phosphate  (cytosol)

194. isohexadecanoyl-1-acylglycerol-3-phosphate O-acyltransferase (rxn10219), EC 2.3.1.51
   fa6coa + 1-isohexadecanoyl-sn-glycerol 3-phosphate => CoA + 1,2-diisohexadecanoyl-sn-glycerol 3-phosphate  (cytosol)

195. isohexadecanoyl-phosphatidate cytidylyltransferase (rxn10225), EC 2.7.7.41
   CTP + 1,2-diisohexadecanoyl-sn-glycerol 3-phosphate <=> PPi + CDP-1,2-diisohexadecanoylglycerol  (cytosol)

196. isohexadecanoyl-CDPdiacylglycerol-serine O-phosphatidyltransferase (rxn10231), EC 2.7.8.8
   L-Serine + CDP-1,2-diisohexadecanoylglycerol => CMP + H+ + Diisohexadecanoylphosphatidylserine  (cytosol)

197. palmitoyl-1-acylglycerol-3-phosphate O-acyltransferase (rxn10211), EC 2.3.1.51
   Palmitoyl-CoA + 1-hexadecanoyl-sn-glycerol 3-phosphate => CoA + 1,2-dihexadecanoyl-sn-glycerol 3-phosphate  (cytosol)

198. Phospholipase A2 (phosphatidate, n-C16:0) (periplasm) (rxn09147), EC 3.1.1.4
   H2O + 1,2-dihexadecanoyl-sn-glycerol 3-phosphate => H+ + Palmitate + 1-hexadecanoyl-sn-glycerol 3-phosphate  (cytosol)

199. Phospholipase A2 (phosphatidate, n-C16:1) (periplasm) (rxn09148), EC 3.1.1.4
   H2O + 1,2-dihexadec-9-enoyl-sn-glycerol 3-phosphate => H+ + hexadecenoate + 1-hexadec-9-enoyl-sn-glycerol 3-phosphate  (cytosol)

200. Lysophospholipase L1 (2-acylglycerophosphotidate, n-C16:1) (periplasm) (rxn08800), EC 3.1.1.5
   H2O + 1-hexadec-9-enoyl-sn-glycerol 3-phosphate => H+ + Glycerol-3-phosphate + hexadecenoate  (cytosol)

201. myristoyl-1-acylglycerol-3-phosphate O-acyltransferase (rxn10212), EC 2.3.1.51
   Myristoyl-CoA + 1-tetradecanoyl-sn-glycerol 3-phosphate => CoA + 1,2-ditetradecanoyl-sn-glycerol 3-phosphate  (cytosol)

202. CDP-diacylglycerol synthetase (n-C14:0) (rxn08307), EC 2.7.7.41
   CTP + 1,2-ditetradecanoyl-sn-glycerol 3-phosphate <=> PPi + CDP-1,2-ditetradecanoylglycerol  (cytosol)

203. Phospholipase A1 (phosphatidate, n-C14:0) (periplasm) (rxn09124), EC 3.1.1.32
   H2O + 1,2-ditetradecanoyl-sn-glycerol 3-phosphate => H+ + Myristic acid + 2-tetradecanoyl-sn-glycerol 3-phosphate  (cytosol)

204. Lysophospholipase L2 (2-acylglycerophosphotidate, n-C14:0) (rxn08818), EC 3.1.1.5
   H2O + 2-tetradecanoyl-sn-glycerol 3-phosphate => H+ + Glycerol-3-phosphate + Myristic acid  (cytosol)

205. Phospholipase A2 (phosphatidate, n-C14:0) (periplasm) (rxn09145), EC 3.1.1.4
   H2O + 1,2-ditetradecanoyl-sn-glycerol 3-phosphate => H+ + Myristic acid + 1-tetradecanoyl-sn-glycerol 3-phosphate  (cytosol)

206. Lysophospholipase L1 (2-acylglycerophosphotidate, n-C14:1) (periplasm) (rxn08798), EC 3.1.1.5
   H2O + 1-tetradec-7-enoyl-sn-glycerol 3-phosphate => H+ + Glycerol-3-phosphate + tetradecenoate  (cytosol)

207. CDP-diacylglycerol synthetase (n-C18:1) (rxn08312), EC 2.7.7.41
   CTP + 1,2-dioctadec-11-enoyl-sn-glycerol 3-phosphate <=> PPi + CDP-1,2-dioctadec-11-enoylglycerol  (cytosol)

208. Phosphatidylserine syntase (n-C18:1) (rxn09211), EC 2.7.8.8
   L-Serine + CDP-1,2-dioctadec-11-enoylglycerol => CMP + H+ + phosphatidylserine dioctadec-11-enoyl  (cytosol)

209. Phosphatidylserine decarboxylase (n-C18:1) (rxn09203), EC 4.1.1.65
   2 H+ + phosphatidylserine dioctadec-11-enoyl <=> CO2 + phosphatidylethanolamine dioctadec-11-enoyl  (cytosol)

210. Phospholipase A1 (phosphatidylethanolamine, n-C18:1) (periplasm) (rxn09136), EC 3.1.1.32
   H2O + phosphatidylethanolamine dioctadec-11-enoyl => H+ + octadecenoate + 2-Acyl-sn-glycero-3-phosphoethanolamine octadec-11-enoyl  (cytosol)

211. Lysophospholipase L2 (2-acylglycerophosphoethanolamine, n-C18:1) (rxn08844), EC 3.1.1.5
   H2O + 2-Acyl-sn-glycero-3-phosphoethanolamine octadec-11-enoyl => H+ + Glycerophosphoethanolamine + octadecenoate  (cytosol)

212. Phospholipase A2 (phosphatidylethanolamine, n-C18:1) (periplasm) (rxn09157), EC 3.1.1.4
   H2O + phosphatidylethanolamine dioctadec-11-enoyl => H+ + L-2-Lysophosphatidylethanolamine + octadecenoate  (cytosol)

213. Phospholipase A1 (phosphatidate, n-C18:1) (periplasm) (rxn09129), EC 3.1.1.32
   H2O + 1,2-dioctadec-11-enoyl-sn-glycerol 3-phosphate => H+ + octadecenoate + 2-octadec-11-enoyl-sn-glycerol 3-phosphate  (cytosol)

214. Lysophospholipase L2 (2-acylglycerophosphotidate, n-C18:1) (rxn08823), EC 3.1.1.5
   H2O + 2-octadec-11-enoyl-sn-glycerol 3-phosphate => H+ + Glycerol-3-phosphate + octadecenoate  (cytosol)

215. Phospholipase A2 (phosphatidate, n-C18:1) (periplasm) (rxn09150), EC 3.1.1.4
   H2O + 1,2-dioctadec-11-enoyl-sn-glycerol 3-phosphate => H+ + octadecenoate + 1-octadec-11-enoyl-sn-glycerol 3-phosphate  (cytosol)

216. CDP-diacylglycerol synthetase (n-C14:1) (rxn08308), EC 2.7.7.41
   CTP + 1,2-ditetradec-7-enoyl-sn-glycerol 3-phosphate <=> PPi + CDP-1,2-ditetradec-7-enoylglycerol  (cytosol)

217. Phospholipase A1 (phosphatidate, n-C14:1) (periplasm) (rxn09125), EC 3.1.1.32
   H2O + 1,2-ditetradec-7-enoyl-sn-glycerol 3-phosphate => H+ + tetradecenoate + 2-tetradec-7-enoyl-sn-glycerol 3-phosphate  (cytosol)

218. Lysophospholipase L2 (2-acylglycerophosphotidate, n-C14:1) (rxn08819), EC 3.1.1.5
   H2O + 2-tetradec-7-enoyl-sn-glycerol 3-phosphate => H+ + Glycerol-3-phosphate + tetradecenoate  (cytosol)

219. Phospholipase A2 (phosphatidate, n-C14:1) (periplasm) (rxn09146), EC 3.1.1.4
   H2O + 1,2-ditetradec-7-enoyl-sn-glycerol 3-phosphate => H+ + tetradecenoate + 1-tetradec-7-enoyl-sn-glycerol 3-phosphate  (cytosol)

220. 1-tetradecanoyl-sn-glycerol 3-phosphate O-acyltransferase (n-C12:0) (rxn08083), EC 2.3.1.51
   Dodecanoyl-ACP + 1-dodecanoyl-sn-glycerol 3-phosphate => ACP + 1,2-didodecanoyl-sn-glycerol 3-phosphate  (cytosol)

221. CDP-diacylglycerol synthetase (n-C12:0) (rxn08306), EC 2.7.7.41
   CTP + 1,2-didodecanoyl-sn-glycerol 3-phosphate <=> PPi + CDP-1,2-didodecanoylglycerol  (cytosol)

222. Phospholipase A1 (phosphatidate, n-C12:0) (periplasm) (rxn09123), EC 3.1.1.32
   H2O + 1,2-didodecanoyl-sn-glycerol 3-phosphate => H+ + ddca + 2-dodecanoyl-sn-glycerol 3-phosphate  (cytosol)

223. Lysophospholipase L2 (2-acylglycerophosphotidate, n-C12:0) (rxn08817), EC 3.1.1.5
   H2O + 2-dodecanoyl-sn-glycerol 3-phosphate => H+ + Glycerol-3-phosphate + ddca  (cytosol)

224. Phospholipase A2 (phosphatidate, n-C12:0) (periplasm) (rxn09144), EC 3.1.1.4
   H2O + 1,2-didodecanoyl-sn-glycerol 3-phosphate => H+ + ddca + 1-dodecanoyl-sn-glycerol 3-phosphate  (cytosol)

225. Lysophospholipase L1 (2-acylglycerophosphotidate, n-C12:0) (periplasm) (rxn08796), EC 3.1.1.5
   H2O + 1-dodecanoyl-sn-glycerol 3-phosphate => H+ + Glycerol-3-phosphate + ddca  (cytosol)

226. Lysophospholipase L2 (2-acylglycerophosphoethanolamine, n-C18:0) (rxn08843), EC 3.1.1.5
   H2O + 2-Acyl-sn-glycero-3-phosphoethanolamine (n-C18:0) => H+ + Glycerophosphoethanolamine + ocdca  (cytosol)

227. Phosphatidylserine syntase (Ecoli) (rxn10111), EC 2.7.8.8
   L-Serine + CDP-diacylglycerol => CMP + phosphatidylserine (Ecoli)  (cytosol)

228. Phosphatidylserine decarboxylase (Ecoli) (rxn10110), EC 4.1.1.65
   H+ + phosphatidylserine (Ecoli) => CO2 + Phosphatidylethanolamine (Ecoli)  (cytosol)

229. di-trans,poly-cis-decaprenyl-diphosphate:isopentenyl-diphosphate (rxn05030), EC 2.5.1.31
   Isopentenyldiphosphate + all trans Decaprenyl diphosphate => PPi + Bactoprenyl diphosphate  (cytosol)

230. murein polymerizing transglycosylase 2 (three linked units) (rxn08958)
   Undecaprenyl-diphospho-N-acetylmuramoyl--N-acetylglucosamine-L-ala-D-glu-meso-2-6-diaminopimeloyl-D-ala-D-ala + two linked disacharide pentapeptide murein units (uncrosslinked, middle of chain) <=> Bactoprenyl diphosphate + three linked disacharide pentapeptide murein units (uncrosslinked, middle of chain)  (cytosol)

231. murein crosslinking transpeptidase 1A:(A2pm->D-ala) (periplasm) (rxn08889)
   three linked disacharide pentapeptide murein units (uncrosslinked, middle of chain) <=> 2 D-Alanine + three disacharide linked murein units (pentapeptide crosslinked tetrapeptide (A2pm->D-ala) tetrapeptide corsslinked tetrapeptide (A2pm->D-ala)) (middle of chain)  (cytosol)

232. murein D,D-carboxypeptidase (murein5px4p) (periplasm) (rxn08890), EC 3.4.16.4
   H2O + two disacharide linked murein units, pentapeptide crosslinked tetrapeptide (A2pm->D-ala) (middle of chain) <=> D-Alanine + two disacharide linked murein units, tetrapeptide corsslinked tetrapeptide (A2pm->D-ala) (middle of chain)  (cytosol)

233. murein D,D-carboxypeptidase (murein5px4px4p) (periplasm) (rxn08891), EC 3.4.16.4
   H2O + three disacharide linked murein units (pentapeptide crosslinked tetrapeptide (A2pm->D-ala) tetrapeptide corsslinked tetrapeptide (A2pm->D-ala)) (middle of chain) <=> D-Alanine + three disacharide linked murein units (tetrapeptide crosslinked tetrapeptide (A2pm->D-ala) & tetrapeptide corsslinked tetrapeptide (A2pm->D-ala)) (middle of chain)  (cytosol)

234. murein D,D-carboxypeptidase (murein5p5p) (periplasm) (rxn08892), EC 3.4.16.4
   H2O + two linked disacharide pentapeptide murein units (uncrosslinked, middle of chain) <=> D-Alanine + two linked disacharide pentapeptide and tetrapeptide murein units (uncrosslinked, middle of chain)  (cytosol)

235. murein D,D-carboxypeptidase (murein5p4p) (periplasm) (rxn08893), EC 3.4.16.4
   H2O + two linked disacharide pentapeptide and tetrapeptide murein units (uncrosslinked, middle of chain) <=> D-Alanine + two linked disacharide tetrapeptide murein units (uncrosslinked, middle of chain)  (cytosol)

236. murein D,D-carboxypeptidase (murein5p3p) (periplasm) (rxn08894), EC 3.4.16.4
   H2O + two linked disacharide pentapeptide and tripeptide murein units (uncrosslinked, middle of chain) <=> D-Alanine + two linked disacharide tetrapeptide and tripeptide murein units (uncrosslinked, middle of chain)  (cytosol)

237. murein L,D-carboxypeptidase (murein4p3p) (periplasm) (rxn08929), EC 3.4.17.13
   H2O + two linked disacharide tetrapeptide and tripeptide murein units (uncrosslinked, middle of chain) <=> D-Alanine + two linked disacharide tripeptide murein units (uncrosslinked, middle of chain)  (cytosol)

238. D-alanine-poly(phosphoribitol) ligase (rxn10191), EC 6.1.1.13
   45 ATP + 45 D-Alanine + Prenol-45n teichoic acid => 45 PPi + 45 AMP + Prenol-45n teichoic acid-alanine substituted  (cytosol)

239. Teichoic acid (D-alanine substituted) export (rxn10196), EC 3.6.3.40
   Prenol-45n teichoic acid-alanine substituted + Peptidoglycan polymer (n-1 subunits) => Undecaprenylphosphate + glycerol teichoic acid (n=45), linked, D-ala substituted  (cytosol)

240. UDPMurAc(oyl-L-Ala-D-gamma-Glu-L-Lys-D-Ala-D-Ala):undecaprenyl- (rxn03902), EC 2.7.8.13
   Undecaprenylphosphate + UDP-N-acetylmuramoyl-L-alanyl-D-glutamyl-L-lysyl-D-alanyl-D-alanine <=> UMP + N-acetylmuramoyl-L-alanyl-D-glutamyl-L-lysyl-D-alanyl-D-alanine-diphosphoundecaprenol  (cytosol)

241. UDP-N-acetylglucosamine-N-acetylmuramyl-(pentapeptide)pyrophosphoryl-undecaprenol N-acetylglucosamine transferase (rxn03405), EC 2.4.1.227
   UDP-N-acetylglucosamine + N-acetylmuramoyl-L-alanyl-D-glutamyl-L-lysyl-D-alanyl-D-alanine-diphosphoundecaprenol <=> UDP + Undecaprenyl-diphospho-N-acetylmuramoyl-(N-acetylglucosamine)-L-alanyl-D-glutamyl-L-lysyl-D-alanyl-D-alanine  (cytosol)

242. Undecaprenyl-diphospho-N-acetylmuramoyl-(N-acetylglucosamine)- (rxn03406), EC 6.3.1.2
   ATP + NH3 + Undecaprenyl-diphospho-N-acetylmuramoyl-(N-acetylglucosamine)-L-alanyl-D-glutamyl-L-lysyl-D-alanyl-D-alanine => ADP + Phosphate + H+ + Undecaprenyl-diphospho-N-acetylmuramoyl-(N-acetylglucosamine)-L-alanyl-D-glutaminyl-L-lysyl-D-alanyl-D-alanine  (cytosol)

243. murein D,D-endopeptidase (murein5px4p) (periplasm) (rxn08897)
   H2O + two disacharide linked murein units, pentapeptide crosslinked tetrapeptide (A2pm->D-ala) (middle of chain) <=> two linked disacharide pentapeptide and tetrapeptide murein units (uncrosslinked, middle of chain)  (cytosol)

244. 5'-ribonucleotide phosphohydrolase (rxn05050), EC 3.1.3.5
   H2O + 5'-Ribonucleotide => Phosphate + H+ + Ribonucleoside  (cytosol)

245. FACOAL140(ISO) (rxn05247), EC 6.2.1.3
   ATP + CoA + H+ + fa1 => PPi + AMP + fa1coa  (cytosol)

246. FACOAL150(anteiso) (rxn05248), EC 6.2.1.3
   ATP + CoA + H+ + fa4 => PPi + AMP + fa4coa  (cytosol)

247. FACOAL150(ISO) (rxn05249), EC 6.2.1.3
   ATP + CoA + H+ + fa3 => PPi + AMP + fa3coa  (cytosol)

248. FACOAL160(ISO) (rxn05250), EC 6.2.1.3
   ATP + CoA + H+ + fa6 => PPi + AMP + fa6coa  (cytosol)

249. FACOAL170(anteiso) (rxn05251), EC 6.2.1.3
   ATP + CoA + H+ + fa12 => PPi + AMP + fa12coa  (cytosol)

250. FACOAL170(ISO) (rxn05252), EC 6.2.1.3
   ATP + CoA + H+ + fa11 => PPi + AMP + fa11coa  (cytosol)

251. Chloride:hydrogen-peroxide oxidoreductase (rxn05762), EC 1.11.1.10
   H2O2 + 2 Cl- + 2 RH <=> 2 H2O + 2 RCl  (cytosol)

252. chloride:hydrogen-peroxide oxidoreductase (rxn13963), EC 1.11.1.10
   H2O2 + Cl- + RH <=> 2 H2O + RCl  (cytosol)

253. rxn05778, EC 1.4.1.1, 1.4.1.2, 1.4.1.3, 1.4.1.4, 1.4.1.5, 1.4.1.7, 1.4.1.8, 1.4.1.9, 1.4.1.10, 1.4.1.12, 1.4.1.15, 1.4.1.19, 1.4.1.20
   NADH + NH3 + 2-Oxo acid => H2O + NAD + alpha-Amino acid  (cytosol)

254. rxn05779, EC 1.4.1.1, 1.4.1.2, 1.4.1.3, 1.4.1.4, 1.4.1.5, 1.4.1.7, 1.4.1.8, 1.4.1.9, 1.4.1.10, 1.4.1.12, 1.4.1.15, 1.4.1.19, 1.4.1.20
   NADPH + NH3 + 2-Oxo acid => H2O + NADP + alpha-Amino acid  (cytosol)

255. Aldehyde:NAD+ oxidoreductase (rxn05853), EC 1.2.1.3
   H2O + NAD + RCHO => NADH + Carboxylic acid + 2 H+  (cytosol)

256. 3-Acylpyruvate acylhydrolase (rxn05856), EC 3.7.1.5
   H2O + 3-Acylpyruvate => Pyruvate + Carboxylic acid + H+  (cytosol)

257. Secondary_alcohol:NAD+ oxidoreductase (rxn05872), EC 1.1.1.1
   NADH + H+ + Ketone => NAD + Secondary alcohol  (cytosol)

258. primary_alcohol:NADP+ oxidoreductase (rxn05873), EC 1.1.1.2, 1.1.1.71
   NADPH + H+ + RCHO => NADP + 1-Alcohol  (cytosol)

259. Orthophosphoric-monoester phosphohydrolase (alkaline optimum) (rxn05874), EC 3.1.3.1, 3.1.3.2
   H2O + Phosphate monoester => Phosphate + Alcohol + H+  (cytosol)

260. thiol-containing-reductant:hydroperoxide oxidoreductase (rxn12013), EC 1.11.1.15
   H2O + Alcohol + R-S-S-R => 2 RSH + ROOH  (cytosol)

261. thiol-containing-reductant:hydroperoxide oxidoreductase (rxn07199), EC 1.11.1.15
   2 RSH + ROOH <=> H2O + ROH + R-S-S-R  (cytosol)

262. Dethiobiotin:sulfur sulfurtransferase (rxn05927), EC 2.8.1.6
   2 S-Adenosyl-L-methionine + S + Dethiobiotin => 2 L-Methionine + BIOT + 2 5'-Deoxyadenosine  (cytosol)

263. Formate acetyltransferase-glycine (rxn06768), EC 1.97.1.4
   S-Adenosyl-L-methionine + Dihydroflavodoxin + [Formate C-acetyltransferase]-glycine <=> L-Methionine + 5'-Deoxyadenosine + Flavodoxin semiquinone + [Formate C-acetyltransferase]-glycin-2-yl radical  (cytosol)

264. L-methionine:thioredoxin-disulfide S-oxidoreductase (rxn07437), EC 1.8.4.11, 1.8.4.13
   H2O + L-Methionine + trdox <=> trdrd + L-Methionine (S)-S-oxide  (cytosol)

265. cysteine synthase (Thiosulfate) (rxn05733), EC 4.2.99.8, 2.5.1.47, 2.5.1.49
   H2S2O3 + O-Acetyl-L-serine + trdrd => Acetate + Sulfite + L-Cysteine + trdox  (cytosol)

266. peptide-L-methionine:thioredoxin-disulfide S-oxidoreductase (rxn06595), EC 1.8.4.11
   H2O + trdox + Peptide-L-methionine <=> trdrd + Peptide-L-methionine (S)-S-oxide  (cytosol)

267. 2'-Deoxyribonucleoside diphosphate:oxidized-thioredoxin (rxn06641), EC 1.17.4.1
   trdrd + Ribonucleoside diphosphate => H2O + 2'-Deoxyribonucleoside diphosphate + trdox  (cytosol)

268. peptide-methionine:thioredoxin-disulfide S-oxidoreductase (rxn07438), EC 1.8.4.12
   H2O + trdox + Peptide-L-methionine <=> trdrd + Peptide-L-methionine (R)-S-oxide  (cytosol)

269. 2'-Deoxyribonucleoside triphosphate:oxydized-thioredoxin (rxn06648), EC 1.17.4.2
   Ribonucleoside triphosphate + trdrd => H2O + 2'-Deoxyribonucleoside triphosphate + trdox  (cytosol)

270. 2-Lysophosphatidylcholine acylhydrolase (rxn05962), EC 3.1.1.5
   2 H2O + Lecithin => 2 Carboxylic acid + 2 H+ + Glycerophosphocholine  (cytosol)

271. Phosphatidylcholine 2-acylhydrolase (rxn05965), EC 3.1.1.4
   H2O + Lecithin => Carboxylic acid + H+ + 2-Lysolecithin  (cytosol)

272. Phosphatidylcholine 1-acylhydrolase (rxn05966), EC 3.1.1.32
   H2O + Lecithin => Carboxylic acid + H+ + 3-Lysolecithin  (cytosol)

273. 2-Acyl-sn-glycero-3-phosphocholine acylhydrolase (rxn01982), EC 3.1.1.5
   H2O + 3-Lysolecithin => Carboxylic acid + H+ + Glycerophosphocholine  (cytosol)

274. triacylglycerol acylhydrolase (rxn05990), EC 3.1.1.3, 3.1.1.34, 3.1.1.79
   H2O + Triglyceride => Carboxylic acid + H+ + 1,2-Diacyl-sn-glycerol  (cytosol)

275. 1,2-Diacyl-sn-glycerol acylhydrolase (rxn06218), EC 3.1.1.3
   H2O + 1,2-Diacyl-sn-glycerol => Carboxylic acid + H+ + 2-Glyceride  (cytosol)

276. acyl-[acyl-carrier-protein]:NAD+ oxidoreductase (rxn05994), EC 1.3.1.9
   NADH + H+ + trans-2,3-Dehydroacyl-[acyl-carrier protein] => NAD + Acyl-[acyl-carrier protein]  (cytosol)

277. NADH:ubiquinone oxidoreductase (rxn06108), EC 1.6.5.3
   NADH + H+ + Q => NAD + QH2  (cytosol)

278. Protein-tyrosine-phosphate phosphohydrolase (rxn06182), EC 3.1.3.48
   H2O + Protein tyrosine phosphate => Phosphate + H+ + Protein tyrosine  (cytosol)

279. ATP:protein-L-histidine N(pi)-phosphotransferase (rxn06197), EC 2.7.13.1
   ADP + H+ + Protein N-pros-phosphohistidine => ATP + Protein histidine  (cytosol)

280. ATP:N-acyl-D-mannosamine 6-phosphotransferase (rxn06206), EC 2.7.1.60
   ATP + N-Acyl-D-mannosamine => ADP + N-Acyl-D-mannosamine 6-phosphate  (cytosol)

281. rxn06285, EC 2.1.1.72
   S-Adenosyl-L-methionine + DNA adenine => S-Adenosyl-homocysteine + H+ + DNA 6-methylaminopurine  (cytosol)

282. S-Adenosyl-L-methionine:DNA-cytosine N-methyltransferase (rxn06293), EC 2.1.1.113
   S-Adenosyl-L-methionine + DNA cytosine => S-Adenosyl-homocysteine + H+ + DNA N4-methylcytosine  (cytosol)

283. tRNA-uridine uracilmutase (rxn06298), EC 5.4.99.12
   tRNA uridine => tRNA pseudouridine  (cytosol)

284. Plasmenylcholine 2-acylhydrolase (rxn06312), EC 3.1.1.4
   H2O + Plasmenylcholine => H+ + 1-Alkenylglycerophosphocholine + Alkanate  (cytosol)

285. 1-(1-Alkenyl)-sn-glycero-3-phosphocholine acylhydrolase (rxn03102), EC 3.1.1.5
   H2O + 1-Alkenylglycerophosphocholine => H+ + Glycerophosphocholine + Alkenate  (cytosol)

286. alpha-L-fucoside fucohydrolase (rxn06328), EC 3.2.1.51
   H2O + alpha-L-Fucoside => Alcohol + L-Fucose  (cytosol)

287. (3R)-3-Hydroxyacyl-CoA hydro-lyase (rxn06347), EC 4.2.1.17
   (R)-3-Hydroxyacyl-CoA <=> H2O + cis-2,3-Dehydroacyl-CoA  (cytosol)

288. 6-Phospho-beta-D-galactoside 6-phosphogalactohydrolase (rxn06349), EC 3.2.1.85
   H2O + 6-Phospho-beta-D-galactoside => Alcohol + 6-Phospho-D-galactose  (cytosol)

289. ADP-D-ribosyl-[dinitrogen reductase] ADPribosylhydrolase (rxn06381), EC 3.2.2.24
   H2O + ADP-D-ribosyl-[dinitrogen reductase] <=> ADP-D-ribose + [Dinitrogen reductase]  (cytosol)

290. rxn06394, EC 3.2.1.18
   H2O + GM3 => Neu5Ac + LacCer  (cytosol)

291. 5,10-Methylenetetrahydrofolate:tRNA-UpsiC (rxn06459), EC 2.1.1.74
   5-10-Methylenetetrahydrofolate + FADH2 + tRNA UpsiC => FAD + Tetrahydrofolate + tRNA TpsiC  (cytosol)

292. tRNA-guanine:queuine tRNA-ribosyltransferase (rxn06485), EC 2.4.2.29
   Base Q + tRNA guanine => H+ + Guanine + tRNA queuine  (cytosol)

293. Monoamide of a dicarboxylic acid amidohydrolase (rxn06489), EC 3.5.1.3
   H2O + Monoamide of a dicarboxylic acid => NH3 + Dicarboxylate  (cytosol)

294. (S)-2-haloacid halidohydrolase (rxn06500), EC 3.8.1.2, 3.8.1.10
   H2O + (S)-2-Haloacid <=> 2 H+ + Halide + (R)-2-Hydroxyacid  (cytosol)

295. S-(2-Hydroxyacyl)glutathione hydrolase (rxn06584), EC 3.1.2.6
   H2O + S-(2-Hydroxyacyl)glutathione => GSH + 2-Hydroxy carboxylate  (cytosol)

296. arsenate reductase (rxn08171), EC 1.20.4.1
   2 GSH + 2 H+ + Arsenate <=> H2O + Oxidized glutathione + Arsenite  (cytosol)

297. glutathione:NAD+ oxidoreductase (rxn00070), EC 1.8.1.7
   NADH + H+ + Oxidized glutathione => NAD + 2 GSH  (cytosol)

298. Aminoacyl-tRNA aminoacylhydrolase (rxn06624), EC 3.1.1.29
   H2O + N-Substituted aminoacyl-tRNA => H+ + tRNA + N-Substituted amino acid  (cytosol)

299. UDP-N-acetyl-D-glucosamine:N-acetyl-D-glucosaminyl diphosphodolichol (rxn06709), EC 2.4.1.141
   UDP-N-acetylglucosamine + N-Acetyl-D-glucosaminyldiphosphodolichol <=> UDP + Chitobiosyldiphosphodolichol  (cytosol)

300. rxn06760, EC 3.2.1.18
   H2O + GD1a => Neu5Ac + GM1  (cytosol)

301. D-Galactosyl-N-acetyl-D-galactosaminyl-(N-acetylneuraminyl)-D- (rxn06751), EC 3.2.1.23
   H2O + GM1 => Galactose + GM2  (cytosol)